One subsystem of Hyphomicrobium-nitrativorans (paromita98/RECONSTRUCTION-OF-GENOME-SCALE-METABOLIC-MODEL), a genome-scale metabolic model of Hyphomicrobium nitrativorans: 13 reactions and 3 genes.

reaction | equation | compartment | EC | gene rule | PMID
S-adenosyl-L-methionine:3-hexaprenyl-4,5-dihydroxylate O-methyltransferase | S-Adenosyl-L-methionine + 3-Hexaprenyl-4,5-dihydroxybenzoate <=> H+ + S-Adenosyl-homocysteine + 3-Hexaprenyl-4-hydroxy-5-methoxybenzoate | cytosol | 2.1.1.114 | NC_022997_1_684369_683614 | -
S-adenosyl-L-methionine:2-nonaprenyl-3-methyl-5-hydroxy-6-methoxy-1,4-benzoquinone 3-O-methyltransferase | S-Adenosyl-L-methionine + 3-Demethylubiquinone-9 <=> S-Adenosyl-homocysteine + Ubiquinone-9 | cytosol | 2.1.1.64 | NC_022997_1_684333_683617 | -
5-demethylubiquinone-8 methyltransferase | S-Adenosyl-L-methionine + 2-Octaprenyl-3-methyl-5-hydroxy-6-methoxy-1,4-benzoquinol <=> H+ + S-Adenosyl-homocysteine + Ubiquinol-8 | cytosol | 2.1.1.64 | NC_022997_1_684333_683617 | -
3-demethylubiquinone-9 3-o-methyltransferase | S-Adenosyl-L-methionine + 2-Octaprenyl-3-methyl-5-hydroxy-6-methoxy-1,4-benzoquinone <=> H+ + S-Adenosyl-homocysteine + Ubiquinone-8 | cytosol | 2.1.1.64 | NC_022997_1_684333_683617 | -
S-adenosyl-L-methionine:2-hexaprenyl-3-methyl-5-hydroxy-6-methoxy-1,4-benzoquinone 3-O-methyltransferase | S-Adenosyl-L-methionine + 2-Hexaprenyl-3-methyl-5-hydroxy-6-methoxy-1,4-benzoquinone <=> S-Adenosyl-homocysteine + Ubiquinone-6 | cytosol | 2.1.1.114 | NC_022997_1_684369_683614 | -
S-adenosyl-L-methionine:3-Polyprenyl-4,5-dihydroxylate5-O-methyltransferase | S-Adenosyl-L-methionine + 3-Polyprenyl-4,5-dihydroxybenzoate <=> H+ + S-Adenosyl-homocysteine + 3-Polyprenyl-4-hydroxy-5-methoxybenzoate | cytosol | 2.1.1.114 | NC_022997_1_684369_683614 | -
R08781 | S-Adenosyl-L-methionine + 2-Polyprenyl-3-methyl-5-hydroxy-6-methoxy-1,4-benzoquinone <=> H+ + S-Adenosyl-homocysteine + Q | cytosol | 2.1.1.64 | NC_022997_1_684333_683617 | -
rxn03391 | S-Adenosyl-L-methionine + 2-Hexaprenyl-6-methoxy-1,4-benzoquinone => H+ + S-Adenosyl-homocysteine + 2-Hexaprenyl-3-methyl-6-methoxy-1,4-benzoquinone | cytosol | 2.1.1.201 | NC_022997_1_1574483_1573734 | -
rxn03397_c0 | S-Adenosyl-L-methionine + 2-Octaprenyl-6-methoxy-1,4-benzoquinone => H+ + S-Adenosyl-homocysteine + 2-Octaprenyl-3-methyl-6-methoxy-1,4-benzoquinone | cytosol | 2.1.1.201 | NC_022997_1_1574483_1573734 | -
rxn03894 | 4-Hydroxybenzoate + all-trans-Hexaprenyl diphosphate => H+ + PPi + 3-Hexaprenyl-4-hydroxybenzoate | cytosol | 2.5.1.39 | - | -
solanesyl-diphosphate:4-hydroxybenzoate nonaprenyltransferase | 4-Hydroxybenzoate + Solanesyl diphosphate => H+ + PPi + Nonaprenyl-4-hydroxybenzoate | cytosol | 2.5.1.39 | - | -
2-Octaprenyl-6-methoxy-benzoquinol methylase | S-Adenosyl-L-methionine + 2-Octaprenyl-6-methoxy-1,4-benzoquinol => H+ + S-Adenosyl-homocysteine + 2-Octaprenyl3-methyl-6-methoxy- 1,4-benzoquinol | cytosol | 2.1.1.201 | NC_022997_1_1574483_1573734 | -
R08774 | S-Adenosyl-L-methionine + 2-Polyprenyl-6-methoxy-1,4-benzoquinone => H+ + S-Adenosyl-homocysteine + 2-Polyprenyl-3-methyl-6-methoxy-1,4-benzoquinone | cytosol | 2.1.1.201 | NC_022997_1_1574483_1573734 | -

Genes: NC_022997_1_684369_683614, NC_022997_1_1574483_1573734, NC_022997_1_684333_683617

Subsystem: ubiquinol-6 biosynthesis from 4-aminobenzoate (yeast)